One subsystem of CL_bin_27_pep (JianfengLiu1/Biohydrogen_GEMs_iMeta), a genome-scale metabolic model of an organism or community that the file does not name: 3 reactions.
The model file names no subsystems; reactions are grouped by the subsystem or pathway that their identifiers have in BiGG, VMH, KEGG or MetaCyc, so a group may be only a fragment of its pathway.

reaction | equation | compartment | EC | gene rule | PMID
Fumarate transport via diffusion (reversible) | Fumarate [extracellular space] <-> Fumarate [cytosol] | several | - | - | -
IBUTt | Isobutyric acid [cytosol] -> Isobutyric acid [extracellular space] | several | - | - | -
Thiamine transprot (passive - red blood cell) | Thiamin [extracellular space] <-> Thiamin [cytosol] | several | - | - | -

Subsystem: Transport of unknown mechanism